Gut microbiome atlas model msp_0040: Primary bile acid biosynthesis
Organism: Bacteroides massiliensis (metagenomic species pangenome msp_0040)
4 reactions.
The model file names no subsystems; reactions are grouped by the subsystem or pathway that their identifiers have in BiGG, VMH, KEGG or MetaCyc, so a group may be only a fragment of its pathway.

1. Taurocholate amidohydrolase, EC 3.5.1.24
   H2O + Taurocholate <-> Taurine + Cholate  (cytosol)

2. chenodeoxycholoyltaurine amidohydrolase, EC 3.5.1.24, 3.5.1.74
   H2O + Taurochenodeoxycholate <-> Taurine + Chenodiol  (cytosol)

3. Glycochenodeoxycholate amidohydrolase, EC 3.5.1.24
   H2O + Glycochenodeoxycholate <-> Glycine + Chenodiol  (cytosol)

4. Glycocholate amidohydrolase, EC 3.5.1.24
   H2O + Glycocholate <-> Glycine + Cholate  (cytosol)